One subsystem of Path2Models BMID000000140571, a genome-scale metabolic model of Runella slithyformis (strain ATCC 29530 / DSM 19594 / LMG 11500 / NCIMB 11436 / LSU 4): 10 reactions and 10 genes.
The model assigns no subsystems; reactions are grouped by the KEGG pathway of their KEGG reaction, so a group may be only a fragment of its pathway. Arrows are two-way because the pipeline did not curate directions.

1. ATP:thiamine-diphosphate phosphotransferase, EC 2.7.4.15, 2.7.6.2
   Thiamin triphosphate + ADP <=> ATP + Thiamine diphosphate  (intracellular)
   Genes: Runsl_3511

2. ATP:thiamin-phosphate phosphotransferase, EC 2.7.4.16
   ATP + thiamine(1+) monophosphate(2-) <=> ADP + Thiamine diphosphate  (intracellular)
   Genes: Runsl_2004 or MetaCyc_GHKZ_2026_MONOMER

3. ATP:thiamine diphosphotransferase, EC 2.7.6.2
   H(+) + AMP + Thiamine diphosphate <=> ATP + Thiamine  (intracellular)
   Genes: Runsl_3511

4. Thiamin diphosphate phosphohydrolase, EC 3.6.1.15
   H2O + Thiamine diphosphate <=> H(+) + thiamine(1+) monophosphate(2-) + phosphate  (intracellular)
   Genes: Runsl_2004

5. 2-methyl-4-amino-5-hydroxymethylpyrimidine-diphosphate:4-methyl-5-(2-phosphoethyl)-thiazole 2-methyl-4-aminopyridine-5-methenyltransferase, EC 2.5.1.3
   H(+) + 2-Methyl-4-amino-5-hydroxymethylpyrimidine diphosphate + 4-methyl-5-(2-phosphonatooxyethyl)thiazole(2-) <=> diphosphate(3-) + thiamine(1+) monophosphate(2-)  (intracellular)
   Genes: Runsl_3247 or MetaCyc_GHKZ_3271_MONOMER

6. Thiamin-triphosphate phosphohydrolase, EC 3.6.1.28
   Thiamin triphosphate + H2O <=> H(+) + Thiamine diphosphate + phosphate  (intracellular)
   Genes: Runsl_3511

7. L-cysteine:[ThiI] sulfurtransferase, EC 2.8.1.7
   L-cysteine zwitterion + [Enzyme]-cysteine <=> L-alanine zwitterion + [Enzyme]-S-sulfanylcysteine  (intracellular)
   Genes: Runsl_1608 or Runsl_5293 or Runsl_5381

8. 1-Deoxy-D-xylulose-5-phosphate pyruvate-lyase (carboxylating), EC 2.2.1.7
   H(+) + pyruvate + D-glyceraldehyde 3-phosphate <=> CO(2) + 1-deoxy-D-xylulose 5-phosphate(2-)  (intracellular)
   Genes: Runsl_0824 or MetaCyc_GHKZ_832_MONOMER

9. 2-(2-carboxy-4-methylthiazol-5-yl)ethyl phosphate isomerase, EC 5.3.99.10
   2-(2-carboxy-4-methylthiazol-5-yl)ethyl phosphate <=> (R,Z)- 2-(2-carboxy-4-methylthiazol-5(2H)-ylidene)ethyl phosphate  (intracellular)

10. ATP:4-methyl-5-(2-hydroxyethyl)-thiazole 2-phosphotransferase, EC 2.7.1.50
   H(+) + ADP + 4-methyl-5-(2-phosphonatooxyethyl)thiazole(2-) <=> ATP + 5-(2-hydroxyethyl)-4-methylthiazole  (intracellular)

Genes: Runsl_3511, Runsl_2004, MetaCyc_GHKZ_2026_MONOMER, Runsl_1608, Runsl_5293, Runsl_5381, Runsl_3247, MetaCyc_GHKZ_3271_MONOMER, Runsl_0824, MetaCyc_GHKZ_832_MONOMER

Subsystem: Thiamine metabolism